Alanine and Aspartate Metabolism in an organism or community that the file does not name
Subsystem of SRR9222483.asm1 (Gibbons-Lab/2021_microbiome_course_data), a genome-scale metabolic model of an organism or community that the file does not name. It holds 9 reactions and 15 genes.
The model file names no subsystems; reactions are grouped by the subsystem or pathway that their identifiers have in BiGG, VMH, KEGG or MetaCyc, so a group may be only a fragment of its pathway.

- L-Alanine <-> D-Alanine in the cytosol. Alanine racemase (EC 5.1.1.1), encoded by k141_104_21 or k141_46_124.
- 2-Oxoglutarate + L-Alanine <-> L-Glutamate + Pyruvate in the cytosol. L-alanine transaminase (EC 2.6.1.2), encoded by k141_100_60 or k141_165_56 or k141_64_33 or k141_73_36 or k141_86_15.
- 2-Oxoglutarate + L-Aspartate <-> L-Glutamate + Oxaloacetate in the cytosol. Aspartate transaminase (EC 2.6.1.1), encoded by k141_100_60 or k141_3_6 or k141_64_33 or k141_73_36 or k141_91_23.
- L-Asparagine + H2O -> L-Aspartate + Ammonium in the periplasm. L-asparaginase (EC 3.5.1.1, 3.5.1.38, 3.5.5.4), encoded by k141_79_7.
- L-Asparagine + H2O -> L-Aspartate + Ammonium in the cytosol. L-asparaginase (EC 3.5.1.1, 3.5.1.38, 3.5.5.4), encoded by k141_172_1 or k141_79_7.
- L-Aspartate + ATP + L-Glutamine + H2O -> AMP + L-Asparagine + L-Glutamate + H+ + Diphosphate in the cytosol. Asparagine synthase (glutamine-hydrolysing) (EC 6.3.5.4), encoded by k141_172_1 or k141_86_7.
- L-Aspartate + ATP + Ammonium -> AMP + L-Asparagine + H+ + Diphosphate in the cytosol. Asparagine synthetase (EC 6.3.1.1, 6.3.5.4), encoded by k141_191_109 or k141_86_7.
- L-Aspartate + H2O + O2 -> Hydrogen peroxide + Ammonium + Oxaloacetate in the cytosol. L-aspartate oxidase (EC 1.4.3.16, 1.4.3.2), encoded by k141_23_64.
- L-Aspartate -> Fumarate + Ammonium in the cytosol. L-aspartase (EC 4.3.1.1), encoded by k141_167_15.